Path2Models BMID000000142236: Benzoxazinoid biosynthesis
Organism: Listeria monocytogenes serotype 7 str. SLCC2482
1 reaction and 1 gene.
The model assigns no subsystems; reactions are grouped by the KEGG pathway of their KEGG reaction, so a group may be only a fragment of its pathway. Arrows are two-way because the pipeline did not curate directions.

reaction | equation | compartment | EC | gene rule | PMID
(1S,2R)-1-C-(indol-3-yl)glycerol 3-phosphate D-glyceraldehyde-3-phosphate-lyase | indole + D-glyceraldehyde 3-phosphate <-> (1S,2R)-1-C-(indol-3-yl)glycerol 3-phosphate(2-) | intracellular | 4.1.2.8, 4.2.1.20 | LMOSLCC2482_1688 | -